Gut microbiome atlas model msp_1205: Thiamine metabolism
Organism: Comamonas kerstersii (metagenomic species pangenome msp_1205)
10 reactions.
The model file names no subsystems; reactions are grouped by the subsystem or pathway that their identifiers have in BiGG, VMH, KEGG or MetaCyc, so a group may be only a fragment of its pathway.

1. 1-Deoxy-D-xylulose-5-phosphate pyruvate-lyase (carboxylating), EC 2.2.1.7
   Pyruvate + H+ + Glyceraldehyde3-phosphate → CO2 + 1-deoxy-D-xylulose5-phosphate  (cytosol)

2. L-cysteine:[ThiI] sulfurtransferase, EC 2.8.1.7
   L-Cysteine + C15811 ⇌ L-Alanine + C15812  (cytosol)

3. Thiamin diphosphate phosphohydrolase, EC 3.6.1.15
   H2O + TPP → Phosphate + H+ + Thiamine phosphate  (cytosol)

4. ATP:thiamin-phosphate phosphotransferase, EC 2.7.4.16
   ATP + Thiamine phosphate ⇌ ADP + TPP  (cytosol)

5. thiamin phosphatase, extracellular, EC 3.1.3.-, 3.1.3.2
   H2O + Thiamine phosphate → Phosphate + H+ + Thiamin  (cytosol)

6. Thiamin hydrolase, EC 3.5.99.2
   H2O + Thiamin → H+ + Toxopyrimidine + 4-Methyl-5--2-hydroxyethyl-thiazole  (cytosol)

7. ATP:4-amino-5-hydroxymethyl-2-methylpyrimidine 5-phosphotransferase, EC 2.7.1.49
   ATP + Toxopyrimidine → ADP + 4-Amino-5-phosphomethyl-2-methylpyrimidine  (cytosol)

8. ATP:4-amino-2-methyl-5-phosphomethylpyrimidine phosphotransferase, EC 2.7.4.7
   ATP + 4-Amino-5-phosphomethyl-2-methylpyrimidine ⇌ ADP + 4-Amino-2-methyl-5-diphosphomethylpyrimidine  (cytosol)

9. 2-Methyl-4-amino-5-hydroxymethylpyrimidine-diphosphate:4-methyl-5-, EC 2.5.1.3
   H+ + 4-Methyl-5--2-phosphoethyl-thiazole + 4-Amino-2-methyl-5-diphosphomethylpyrimidine ⇌ PPi + Thiamine phosphate  (cytosol)

10. ATP:4-methyl-5-(2-hydroxyethyl)-thiazole 2-phosphotransferase, EC 2.7.1.50
   ATP + 4-Methyl-5--2-hydroxyethyl-thiazole → ADP + 4-Methyl-5--2-phosphoethyl-thiazole  (cytosol)